One subsystem of P1_D11 (Mvgnu/glyclact), a genome-scale metabolic model of an organism or community that the file does not name: 37 reactions and 44 genes.
The model file names no subsystems; reactions are grouped by the subsystem or pathway that their identifiers have in BiGG, VMH, KEGG or MetaCyc, so a group may be only a fragment of its pathway.

reaction | equation | compartment | EC | gene rule | PMID
Murein D,D-endopeptidase (murein3px4p) (periplasm) | H2O + Two disacharide linked murein units, tripeptide crosslinked tetrapeptide (A2pm->D-ala) (middle of chain) => Two linked disacharide tetrapeptide and tripeptide murein units (uncrosslinked, middle of chain) | periplasm | - | IFHBDIEI_00478 or IFHBDIEI_00796 or IFHBDIEI_01671 or IFHBDIEI_02177 or IFHBDIEI_02375 or IFHBDIEI_02471 or IFHBDIEI_02802 | -
Murein lytic transglycosylase (murein4p3p) (periplasm) | Two linked disacharide tetrapeptide and tripeptide murein units (uncrosslinked, middle of chain) => N-Acetyl-D-glucosamine(anhydrous)N-Acetylmuramyl-tripeptide + N-Acetyl-D-glucosamine(anhydrous)N-Acetylmuramyl-tetrapeptide | periplasm | - | IFHBDIEI_01245 or IFHBDIEI_02699 or IFHBDIEI_03607 or IFHBDIEI_03670 or IFHBDIEI_03725 or IFHBDIEI_03782 or IFHBDIEI_04113 or IFHBDIEI_04423 | -
N-Acetyl-D-glucosamine(anhydrous)N-Acetylmuramyl-tripeptide amidase (periplasm) | N-Acetyl-D-glucosamine(anhydrous)N-Acetylmuramyl-tripeptide + H2O => L-alanine-D-glutamate-meso-2,6-diaminoheptanedioate + N-Acetyl-D-glucosamine(anhydrous)N-Acetylmuramic acid | periplasm | - | IFHBDIEI_01575 or IFHBDIEI_02806 or IFHBDIEI_03503 or IFHBDIEI_03878 | -
Tripeptide (LalaDgluMdap) transport via ABC system (periplasm) | L-alanine-D-glutamate-meso-2,6-diaminoheptanedioate [periplasm] + ATP [cytosol] + H2O [cytosol] => L-alanine-D-glutamate-meso-2,6-diaminoheptanedioate [cytosol] + ADP [cytosol] + H+ [cytosol] + Phosphate [cytosol] | several | - | IFHBDIEI_01954 or (IFHBDIEI_02377 and IFHBDIEI_02378 and IFHBDIEI_02379 and IFHBDIEI_02380) or (IFHBDIEI_00013 and IFHBDIEI_00014 and IFHBDIEI_00015 and IFHBDIEI_00016 and IFHBDIEI_00017) or (IFHBDIEI_00014 and IFHBDIEI_00015 and IFHBDIEI_00016 and IFHBDIEI_00017 and IFHBDIEI_00098) | -
L-alanyl-gamma-D-glutamyl-meso-diaminopimelate hydrolase | L-alanine-D-glutamate-meso-2,6-diaminoheptanedioate + H2O => Meso-2,6-Diaminoheptanedioate + L-alanine-D-glutamate | cytosol | - | IFHBDIEI_00097 | -
L-alanyl-gamma-glutamate epimerase | L-alanine-D-glutamate <=> L-alanine-L-glutamate | cytosol | 5.1.1.20 | IFHBDIEI_00096 | -
L-alanyl-gamma-L-glutamate peptidase | L-alanine-L-glutamate + H2O => L-Alanine + L-Glutamate | cytosol | 3.4.13.18 | IFHBDIEI_01207 | -
UDP-N-acetylmuramate:L-alanyl-gamma-D-glutamyl-meso-diaminopimelate ligase | L-alanine-D-glutamate-meso-2,6-diaminoheptanedioate + ATP + UDP-N-acetylmuramate => ADP + H+ + Phosphate + UDP-N-acetylmuramoyl-L-alanyl-D-gamma-glutamyl-meso-2,6-diaminopimelate | cytosol | - | IFHBDIEI_03914 | -
GlcNAc-anhMurNAc transport in via proton symport (periplasm) | N-Acetyl-D-glucosamine(anhydrous)N-Acetylmuramic acid [periplasm] + H+ [periplasm] => N-Acetyl-D-glucosamine(anhydrous)N-Acetylmuramic acid [cytosol] + H+ [cytosol] | several | - | IFHBDIEI_01110 | -
N-Acetyl-D-glucosamine(anhydrous)N-Acetylmuramyl beta -1,4-N-acetylglucosaminidase | N-Acetyl-D-glucosamine(anhydrous)N-Acetylmuramic acid + H2O => N-Acetyl-D-glucosamine + 1,6-anhydrous-N-Acetylmuramate | cytosol | - | IFHBDIEI_03618 | -
N-acetylglucosamine kinase | N-Acetyl-D-glucosamine + ATP => N-Acetyl-D-glucosamine 6-phosphate + ADP + H+ | cytosol | 2.7.1.59 | IFHBDIEI_02267 | -
1,6-anhydrous-N-Acetylmuramate kinase | 1,6-anhydrous-N-Acetylmuramate + ATP + H2O => N-acetylmuramate 6-phosphate + ADP + H+ | cytosol | - | IFHBDIEI_00463 | -
GlcNAc-anhMurNAc tripeptide transport in via proton symport (periplasm) | N-Acetyl-D-glucosamine(anhydrous)N-Acetylmuramyl-tripeptide [periplasm] + H+ [periplasm] => N-Acetyl-D-glucosamine(anhydrous)N-Acetylmuramyl-tripeptide [cytosol] + H+ [cytosol] | several | - | IFHBDIEI_01110 | -
N-Acetyl-D-glucosamine(anhydrous)N-Acetylmuramyl-tripeptide amidase | N-Acetyl-D-glucosamine(anhydrous)N-Acetylmuramyl-tripeptide + H2O => L-alanine-D-glutamate-meso-2,6-diaminoheptanedioate + N-Acetyl-D-glucosamine(anhydrous)N-Acetylmuramic acid | cytosol | - | IFHBDIEI_03052 | -
N-Acetyl-D-glucosamine(anhydrous)N-Acetylmuramyl-tripeptide beta -1,4-N-acetylglucosaminidase | N-Acetyl-D-glucosamine(anhydrous)N-Acetylmuramyl-tripeptide + H2O => N-Acetyl-D-glucosamine + 1,6-anhydrous-N-Acetylmuramyl-tripeptide | cytosol | - | IFHBDIEI_03618 | -
Anhydrous-N-Acetylmuramyl-tripeptide amidase | 1,6-anhydrous-N-Acetylmuramyl-tripeptide + H2O => L-alanine-D-glutamate-meso-2,6-diaminoheptanedioate + 1,6-anhydrous-N-Acetylmuramate | cytosol | - | IFHBDIEI_03052 | -
N-Acetyl-D-glucosamine(anhydrous)N-Acetylmuramyl-tetrapeptide amidase (periplasm) | N-Acetyl-D-glucosamine(anhydrous)N-Acetylmuramyl-tetrapeptide + H2O => L-alanine-D-glutamate-meso-2,6-diaminoheptanedioate-D-alanine + N-Acetyl-D-glucosamine(anhydrous)N-Acetylmuramic acid | periplasm | - | IFHBDIEI_01575 or IFHBDIEI_02806 or IFHBDIEI_03503 or IFHBDIEI_03878 | -
Tetrapeptide L,D-carboxypeptidase (periplasm) | L-alanine-D-glutamate-meso-2,6-diaminoheptanedioate-D-alanine + H2O => L-alanine-D-glutamate-meso-2,6-diaminoheptanedioate + D-Alanine | periplasm | - | IFHBDIEI_02375 | -
Tetrapeptide (LalaDgluMdapDala) transport via ABC system (periplasm) | L-alanine-D-glutamate-meso-2,6-diaminoheptanedioate-D-alanine [periplasm] + ATP [cytosol] + H2O [cytosol] => L-alanine-D-glutamate-meso-2,6-diaminoheptanedioate-D-alanine [cytosol] + ADP [cytosol] + H+ [cytosol] + Phosphate [cytosol] | several | - | IFHBDIEI_01954 or (IFHBDIEI_00014 and IFHBDIEI_00015 and IFHBDIEI_00016 and IFHBDIEI_00017) or (IFHBDIEI_02377 and IFHBDIEI_02378 and IFHBDIEI_02379 and IFHBDIEI_02380) or (IFHBDIEI_00013 and IFHBDIEI_00014 and IFHBDIEI_00015 and IFHBDIEI_00016 and IFHBDIEI_00017) | -
Tetrapeptide L,D-carboxypeptidase | L-alanine-D-glutamate-meso-2,6-diaminoheptanedioate-D-alanine + H2O => L-alanine-D-glutamate-meso-2,6-diaminoheptanedioate + D-Alanine | cytosol | - | IFHBDIEI_03669 | -
UDP-N-acetylmuramate:L-alanyl-gamma-D-glutamyl-meso-diaminopimelate-D-alanine ligase | L-alanine-D-glutamate-meso-2,6-diaminoheptanedioate-D-alanine + ATP + UDP-N-acetylmuramate => ADP + H+ + Phosphate + UDP-N-acetylmuramoyl-L-alanyl-D-gamma-glutamyl-meso-2,6-diaminopimelate-D-alanine | cytosol | - | IFHBDIEI_03914 | -
UDP-N-acetylmuramoyl-L-alanyl-D-gamma-glutamyl-meso-2,6-diaminopimelate-D-alanine L,D-carboxypeptidase | H2O + UDP-N-acetylmuramoyl-L-alanyl-D-gamma-glutamyl-meso-2,6-diaminopimelate-D-alanine => D-Alanine + UDP-N-acetylmuramoyl-L-alanyl-D-gamma-glutamyl-meso-2,6-diaminopimelate | cytosol | - | IFHBDIEI_03669 | -
N-Acetyl-D-glucosamine(anhydrous)N-Acetylmuramyl-tetrapeptide L,D-carboxypeptidase (periplasmic) | N-Acetyl-D-glucosamine(anhydrous)N-Acetylmuramyl-tetrapeptide + H2O => D-Alanine + N-Acetyl-D-glucosamine(anhydrous)N-Acetylmuramyl-tripeptide | periplasm | - | IFHBDIEI_02375 | -
GlcNAc-anhMurNAc tetrapeptide transport in via proton symport (periplasm) | N-Acetyl-D-glucosamine(anhydrous)N-Acetylmuramyl-tetrapeptide [periplasm] + H+ [periplasm] => N-Acetyl-D-glucosamine(anhydrous)N-Acetylmuramyl-tetrapeptide [cytosol] + H+ [cytosol] | several | - | IFHBDIEI_01110 | -
N-Acetyl-D-glucosamine(anhydrous)N-Acetylmuramyl-tetrapeptide amidase | N-Acetyl-D-glucosamine(anhydrous)N-Acetylmuramyl-tetrapeptide + H2O => L-alanine-D-glutamate-meso-2,6-diaminoheptanedioate-D-alanine + N-Acetyl-D-glucosamine(anhydrous)N-Acetylmuramic acid | cytosol | - | IFHBDIEI_03052 | -
N-Acetyl-D-glucosamine(anhydrous)N-Acetylmuramyl-tetrapeptide L,D-carboxypeptidase | N-Acetyl-D-glucosamine(anhydrous)N-Acetylmuramyl-tetrapeptide + H2O => D-Alanine + N-Acetyl-D-glucosamine(anhydrous)N-Acetylmuramyl-tripeptide | cytosol | - | IFHBDIEI_03669 | -
N-Acetyl-D-glucosamine(anhydrous)N-Acetylmuramyl-tetrapeptide beta -1,4-N-acetylglucosaminidase | N-Acetyl-D-glucosamine(anhydrous)N-Acetylmuramyl-tetrapeptide + H2O => N-Acetyl-D-glucosamine + 1,6-anhydrous-N-Acetylmuramyl-tetrapeptide | cytosol | - | IFHBDIEI_03618 | -
Anhydrous-N-Acetylmuramyl-tetrapeptide amidase | 1,6-anhydrous-N-Acetylmuramyl-tetrapeptide + H2O => L-alanine-D-glutamate-meso-2,6-diaminoheptanedioate-D-alanine + 1,6-anhydrous-N-Acetylmuramate | cytosol | - | IFHBDIEI_03052 | -
Anhydrous-N-Acetylmuramyl-tetrapeptide L,D-carboxypeptidase | 1,6-anhydrous-N-Acetylmuramyl-tetrapeptide + H2O => D-Alanine + 1,6-anhydrous-N-Acetylmuramyl-tripeptide | cytosol | - | IFHBDIEI_03669 | -
Murein D,D-endopeptidase (murein5px4p) (periplasm) | H2O + Two disacharide linked murein units, pentapeptide crosslinked tetrapeptide (A2pm->D-ala) (middle of chain) => Two linked disacharide pentapeptide and tetrapeptide murein units (uncrosslinked, middle of chain) | periplasm | - | IFHBDIEI_00478 or IFHBDIEI_00796 or IFHBDIEI_01671 or IFHBDIEI_02177 or IFHBDIEI_02375 or IFHBDIEI_02471 or IFHBDIEI_02802 | -
Murein D,D-endopeptidase (murein4px4px4p) (periplasm) | H2O + Three disacharide linked murein units (tetrapeptide crosslinked tetrapeptide (A2pm->D-ala) & tetrapeptide corsslinked tetrapeptide (A2pm->D-ala)) (middle of chain) => Three disacharide linked murein units (tetrapeptide crosslinked tetrapeptide (A2pm->D-ala), one uncrosslinked tetrapaptide) (middle of chain) | periplasm | - | IFHBDIEI_00478 or IFHBDIEI_00796 or IFHBDIEI_01671 or IFHBDIEI_02177 or IFHBDIEI_02375 or IFHBDIEI_02471 or IFHBDIEI_02802 | -
Murein lytic transglycosylase (murein4px4p4p) (periplasm) | Three disacharide linked murein units (tetrapeptide crosslinked tetrapeptide (A2pm->D-ala), one uncrosslinked tetrapaptide) (middle of chain) => N-Acetyl-D-glucosamine(anhydrous)N-Acetylmuramyl-tetrapeptide + Two disacharide linked murein units, tetrapeptide corsslinked tetrapeptide (A2pm->D-ala) (middle of chain) | periplasm | - | IFHBDIEI_01245 or IFHBDIEI_02699 or IFHBDIEI_03607 or IFHBDIEI_03670 or IFHBDIEI_03725 or IFHBDIEI_03782 or IFHBDIEI_04113 or IFHBDIEI_04423 | -
Murein D,D-endopeptidase (murein4px4p) (periplasm) | H2O + Two disacharide linked murein units, tetrapeptide corsslinked tetrapeptide (A2pm->D-ala) (middle of chain) => Two linked disacharide tetrapeptide murein units (uncrosslinked, middle of chain) | periplasm | - | IFHBDIEI_00478 or IFHBDIEI_00796 or IFHBDIEI_01671 or IFHBDIEI_02177 or IFHBDIEI_02375 or IFHBDIEI_02471 or IFHBDIEI_02802 | -
Murein lytic transglycosylase (murein4p4p) (periplasm) | Two linked disacharide tetrapeptide murein units (uncrosslinked, middle of chain) => 2 N-Acetyl-D-glucosamine(anhydrous)N-Acetylmuramyl-tetrapeptide | periplasm | - | IFHBDIEI_01245 or IFHBDIEI_02699 or IFHBDIEI_03607 or IFHBDIEI_03670 or IFHBDIEI_03725 or IFHBDIEI_03782 or IFHBDIEI_04113 or IFHBDIEI_04423 | -
Murein L,D-endopeptidase (murein3px3p) (periplasm) | H2O + Two disacharide linked murein units, tripeptide crosslinked tripeptide (A2pm->A2pm) (middle of chain) => Two linked disacharide tripeptide murein units (uncrosslinked, middle of chain) | periplasm | - | IFHBDIEI_02471 or IFHBDIEI_02772 or IFHBDIEI_03366 or IFHBDIEI_03773 or IFHBDIEI_04359 | -
Murein lytic transglycosylase (murein3p3p) (periplasm) | Two linked disacharide tripeptide murein units (uncrosslinked, middle of chain) => 2 N-Acetyl-D-glucosamine(anhydrous)N-Acetylmuramyl-tripeptide | periplasm | - | IFHBDIEI_01245 or IFHBDIEI_02699 or IFHBDIEI_03607 or IFHBDIEI_03670 or IFHBDIEI_03725 or IFHBDIEI_03782 or IFHBDIEI_04113 or IFHBDIEI_04423 | -
Murein L,D-endopeptidase (murein5px3p) (periplasm) | H2O + Two disacharide linked murein units, pentapeptide corsslinked tripeptide (A2pm->A2pm) (middle of chain) => Two linked disacharide pentapeptide and tripeptide murein units (uncrosslinked, middle of chain) | periplasm | - | IFHBDIEI_02471 or IFHBDIEI_02772 or IFHBDIEI_03366 or IFHBDIEI_03773 or IFHBDIEI_04359 | -

Genes: IFHBDIEI_01954, IFHBDIEI_02377, IFHBDIEI_02378, IFHBDIEI_02379, IFHBDIEI_02380, IFHBDIEI_00013, IFHBDIEI_00014, IFHBDIEI_00015, IFHBDIEI_00016, IFHBDIEI_00017, IFHBDIEI_00098, IFHBDIEI_03669, IFHBDIEI_02375, IFHBDIEI_02267, IFHBDIEI_03052, IFHBDIEI_01575, IFHBDIEI_02806, IFHBDIEI_03503, IFHBDIEI_03878, IFHBDIEI_03618, IFHBDIEI_01110, IFHBDIEI_00096, IFHBDIEI_00463, IFHBDIEI_00097, IFHBDIEI_01207, IFHBDIEI_00478, IFHBDIEI_00796, IFHBDIEI_01671, IFHBDIEI_02177, IFHBDIEI_02471, IFHBDIEI_02802, IFHBDIEI_02772, IFHBDIEI_03366, IFHBDIEI_03773, IFHBDIEI_04359, IFHBDIEI_01245, IFHBDIEI_02699, IFHBDIEI_03607, IFHBDIEI_03670, IFHBDIEI_03725, IFHBDIEI_03782, IFHBDIEI_04113, IFHBDIEI_04423, IFHBDIEI_03914

Subsystem: Murein Recycling